One subsystem of R_bromii_L263 (cumbof/muODE), a genome-scale metabolic model of an organism or community that the file does not name: 33 reactions and 2 genes.

1. Succinyl-CoA:acetyl-CoA C-acyltransferase, EC 2.3.1.16, 2.3.1.9
   CoA + 3-Oxoadipyl-CoA -> Acetyl-CoA + Succinyl-CoA  (cytosol)
   Genes: NZ_DS480316_1_36

2. (S)-3-Hydroxybutanoyl-CoA:NAD+ oxidoreductase, EC 1.1.1.35
   NAD + (S)-3-Hydroxybutyryl-CoA <-> H+ + NADH + Acetoacetyl-CoA  (cytosol)
   Genes: NZ_DS480316_1_38

3. 3-Hydroxypropionyl-CoA hydro-lyase, EC 4.2.1.116
   3-Hydroxypropanoyl-CoA <-> H2O + Acrylyl-CoA  (cytosol)

4. (S)-3-Hydroxydodecanoyl-CoA hydro-lyase, EC 4.2.1.74
   (S)-3-Hydroxydodecanoyl-CoA <-> H2O + (2E)-Dodecenoyl-CoA  (cytosol)

5. (2S,3S)-3-Hydroxy-2-methylbutanoyl-CoA hydro-liase, EC 4.2.1.150
   2-methyl-3-hydroxy-butyryl-CoA <-> H2O + Tiglyl-CoA  (cytosol)

6. (S)-3-Hydroxyisobutyryl-CoA hydro-lyase, EC 4.2.1.150
   H2O + Methacrylyl-CoA <-> (S)-3-Hydroxyisobutyryl-CoA  (cytosol)

7. (S)-3-Hydroxyhexadecanoyl-CoA:NAD+ oxidoreductase, EC 1.1.1.35
   NAD + (S)-3-Hydroxyhexadecanoyl-CoA <-> H+ + NADH + 3-Oxopalmitoyl-CoA  (cytosol)
   Genes: NZ_DS480316_1_38

8. (S)-3-Hydroxyhexadecanoyl-CoA hydro-lyase, EC 4.2.1.74
   (S)-3-Hydroxyhexadecanoyl-CoA <-> H2O + (2E)-Hexadecenoyl-CoA  (cytosol)

9. (S)-3-Hydroxydodecanoyl-CoA:NAD+ oxidoreductase, EC 1.1.1.35
   NAD + (S)-3-Hydroxydodecanoyl-CoA <-> H+ + NADH + 3-Oxododecanoyl-CoA  (cytosol)
   Genes: NZ_DS480316_1_38

10. (S)-Hydroxydecanoyl-CoA:NAD+ oxidoreductase, EC 1.1.1.35
   NAD + (S)-Hydroxydecanoyl-CoA <-> H+ + NADH + 3-Oxodecanoyl-CoA  (cytosol)
   Genes: NZ_DS480316_1_38

11. (S)-Hydroxydecanoyl-CoA hydro-lyase, EC 4.2.1.74
   (S)-Hydroxydecanoyl-CoA <-> H2O + (2E)-Decenoyl-CoA  (cytosol)

12. (S)-Hydroxyoctanoyl-CoA:NAD+ oxidoreductase, EC 1.1.1.35
   NAD + (S)-Hydroxyoctanoyl-CoA <-> H+ + NADH + 3-Oxooctanoyl-CoA  (cytosol)
   Genes: NZ_DS480316_1_38

13. (S)-Hydroxyoctanoyl-CoA hydro-lyase, EC 4.2.1.74
   (S)-Hydroxyoctanoyl-CoA <-> H2O + (2E)-Octenoyl-CoA  (cytosol)

14. (S)-Hydroxyhexanoyl-CoA:NAD+ oxidoreductase, EC 1.1.1.35
   NAD + (S)-Hydroxyhexanoyl-CoA <-> H+ + NADH + 3-Oxohexanoyl-CoA  (cytosol)
   Genes: NZ_DS480316_1_38

15. (S)-Hydroxyhexanoyl-CoA hydro-lyase, EC 4.2.1.74
   (S)-Hydroxyhexanoyl-CoA <-> H2O + (2E)-Hexenoyl-CoA  (cytosol)

16. 3alpha,7alpha,24-trihydroxy-5beta-cholestanoyl-CoA:NAD+ oxidoreductase, EC 1.1.1.35
   NAD + 3alpha,7alpha,24-Trihydroxy-5beta-cholestanoyl-CoA <-> H+ + NADH + 3alpha,7alpha-Dihydroxy-5beta-24-oxocholestanoyl-CoA  (cytosol)
   Genes: NZ_DS480316_1_38

17. 3alpha,7alpha,12alpha,24-tetrahydroxy-5beta-cholestanoyl-CoA:NAD+ oxidoreductase, EC 1.1.1.35
   NAD + 3alpha,7alpha,12alpha,24-Tetrahydroxy-5beta-cholestanoyl-CoA <-> H+ + NADH + 3alpha,7alpha,12alpha-Trihydroxy-5beta-24-oxocholestanoyl-CoA  (cytosol)
   Genes: NZ_DS480316_1_38

18. 3alpha,7alpha,12alpha,24-tetrahydroxy-5beta-cholestanoyl-CoA:NAD+ oxidoreductase, EC 1.1.1.35
   NAD + (24R,25R)-3alpha,7alpha,12alpha,24-Tetrahydroxy-5beta-cholestan-26- oyl-CoA <-> H+ + NADH + 3alpha,7alpha,12alpha-Trihydroxy-5beta-24-oxocholestanoyl-CoA  (cytosol)
   Genes: NZ_DS480316_1_38

19. (3S)-3-Hydroxyacyl-CoA:NAD+ oxidoreductase, EC 1.1.1.35
   NAD + (Hydroxymethylphenyl)succinyl-CoA <-> H+ + NADH + Benzoylsuccinyl-CoA  (cytosol)
   Genes: NZ_DS480316_1_38

20. (S)-3-hydroxyacyl-CoA:NAD+ oxidoreductase, EC 1.1.1.35
   H+ + NADH + 3-Oxoadipyl-CoA -> NAD + (3S)-3-Hydroxyadipyl-CoA  (cytosol)
   Genes: NZ_DS480316_1_38

21. (3S)-3-Hydroxyacyl-CoA:NAD+ oxidoreductase, EC 1.1.1.35
   NAD + (S)-3-Hydroxyacyl-CoA <-> H+ + NADH + 3-Oxoacyl-CoA  (cytosol)
   Genes: NZ_DS480316_1_38

22. (3S)-3-Hydroxyacyl-CoA hydro-lyase, EC 4.2.1.74
   (S)-3-Hydroxyacyl-CoA <-> H2O + trans-2-Enoyl-CoA  (cytosol)

23. (S)-3-Hydroxytetradecanoyl-CoA:NAD+ oxidoreductase, EC 1.1.1.35
   H+ + NADH + 3-Oxotetradecanoyl-CoA -> NAD + (S)-3-Hydroxytetradecanoyl-CoA  (cytosol)
   Genes: NZ_DS480316_1_38

24. (S)-3-Hydroxytetradecanoyl-CoA hydro-lyase, EC 4.2.1.74
   (S)-3-Hydroxytetradecanoyl-CoA <-> H2O + (2E)-Tetradecenoyl-CoA  (cytosol)

25. rxn07679, EC 4.2.1.74
   3-Hydroxy-OPC8-CoA <-> H2O + trans-2-Enoyl-OPC8-CoA  (cytosol)

26. rxn07680, EC 1.1.1.35
   NAD + 3-Hydroxy-OPC8-CoA <-> H+ + NADH + 3-Oxo-OPC8-CoA  (cytosol)
   Genes: NZ_DS480316_1_38

27. rxn07683, EC 4.2.1.74
   3-Hydroxy-OPC6-CoA <-> H2O + trans-2-Enoyl-OPC6-CoA  (cytosol)

28. rxn07684, EC 1.1.1.35
   NAD + 3-Hydroxy-OPC6-CoA <-> H+ + NADH + 3-Oxo-OPC6-CoA  (cytosol)
   Genes: NZ_DS480316_1_38

29. rxn07687, EC 4.2.1.74
   3-Hydroxy-OPC4-CoA <-> H2O + trans-2-Enoyl-OPC4-CoA  (cytosol)

30. rxn07688, EC 1.1.1.35
   NAD + 3-Hydroxy-OPC4-CoA <-> H+ + NADH + 3-Oxo-OPC4-CoA  (cytosol)
   Genes: NZ_DS480316_1_38

31. 3-hydroxy-5-methylhex-4-enoyl-CoA:NAD+ oxidoreductase, EC 1.1.1.35
   NAD + 3-Hydroxy-5-methylhex-4-enoyl-CoA <-> H+ + NADH + 5-Methyl-3-oxo-4-hexenoyl-CoA  (cytosol)
   Genes: NZ_DS480316_1_38

32. 3-hydroxyacyl-CoA dehydrogenase (3-oxooctadecanoyl-CoA), EC 1.1.1.35
   NAD + (S)-3-Hydroxyoctadecanoyl-CoA -> H+ + NADH + 3-Oxostearoyl-CoA  (cytosol)
   Genes: NZ_DS480316_1_38

33. 3-Hydroxy-2-methylpropanoate:NAD+ oxidoreductase, EC 1.1.1.35
   NAD + (2R)-3-hydroxy-2-methylpropanoate <-> H+ + NADH + (2S)-2-methyl-3-oxopropanoate  (cytosol)
   Genes: NZ_DS480316_1_38

Genes: NZ_DS480316_1_36, NZ_DS480316_1_38

Subsystem: adipate biosynthesis